Path2Models BMID000000142703: Methane metabolism
Organism: Psychroflexus torquis (strain ATCC 700755 / ACAM 623)
18 reactions and 21 genes.
The model assigns no subsystems; reactions are grouped by the KEGG pathway of their KEGG reaction, so a group may be only a fragment of its pathway. Arrows are two-way because the pipeline did not curate directions.

1. D-fructose-1,6-bisphosphate D-glyceraldehyde-3-phosphate-lyase (glycerone-phosphate-forming), EC 4.1.2.13
   D-fructofuranose 1,6-bisphosphate(4-) <=> D-glyceraldehyde 3-phosphate + glycerone phosphate  (intracellular)
   Genes: P700755_000084

2. ATP:D-fructose-6-phosphate 1-phosphotransferase, EC 2.7.1.11
   H(+) + D-fructofuranose 1,6-bisphosphate(4-) + ADP <=> ATP + beta-D-fructofuranose 6-phosphate(2-)  (intracellular)
   Genes: P700755_003514 or P700755_002467

3. D-Fructose-1,6-bisphosphate 1-phosphohydrolase, EC 3.1.3.11
   H2O + D-fructofuranose 1,6-bisphosphate(4-) <=> beta-D-fructofuranose 6-phosphate(2-) + phosphate  (intracellular)
   Genes: P700755_002467 or P700755_003514

4. (S)-malate:NAD+ oxidoreductase, EC 1.1.1.299, 1.1.1.37, 1.1.1.38
   H(+) + NADH(2-) + oxaloacetate <=> NAD(+) + (S)-malate  (intracellular)
   Genes: P700755_002629

5. 3-Phospho-D-glycerate:NAD+ 2-oxidoreductase, EC 1.1.1.95
   H(+) + NADH(2-) + 3-phospho-hydroxypyruvate <=> 3-phospho-D-glycerate + NAD(+)  (intracellular)
   Genes: P700755_001066 or P700755_001319 or P700755_003849

6. 2-Phospho-D-glycerate 2,3-phosphomutase, EC 5.4.2.1, 5.4.2.4
   3-phospho-D-glycerate <=> 2-phospho-D-glycerate  (intracellular)
   Genes: P700755_000607

7. 2-phospho-D-glycerate hydro-lyase (phosphoenolpyruvate-forming), EC 4.2.1.11
   H2O + phosphoenolpyruvate <=> 2-phospho-D-glycerate  (intracellular)
   Genes: P700755_000986

8. D-Glycerate:NAD+ 2-oxidoreductase, EC 1.1.1.26, 1.1.1.29, 1.1.1.79, 1.1.1.81
   H(+) + NADH(2-) + 3-hydroxypyruvate <=> D-glycerate + NAD(+)  (intracellular)
   Genes: P700755_003113

9. methanol:NAD+ oxidoreductase, EC 1.1.1.244
   H(+) + NADH(2-) + formaldehyde <=> methanol + NAD(+)  (intracellular)
   Genes: P700755_002059

10. Methanol:oxygen oxidereductase, EC 1.1.3.13
   hydrogen peroxide + formaldehyde <=> methanol + dioxygen  (intracellular)
   Genes: P700755_002059

11. methanol:ferricytochrome-c oxidoreductase, EC 1.1.2.7
   2 H(+) + 2 ferrocytochrome c + formaldehyde <=> methanol + 2 ferricytochrome c  (intracellular)
   Genes: P700755_002059

12. 3-Phosphoserine:2-oxoglutarate aminotransferase, EC 2.6.1.52
   2-oxoglutarate + O-phospho-L-serine <=> 3-phospho-hydroxypyruvate + L-glutamate  (intracellular)
   Genes: P700755_003848

13. phosphate:oxaloacetate carboxy-lyase (adding phosphate;phosphoenolpyruvate-forming), EC 4.1.1.31
   H(+) + oxaloacetate + phosphate <=> CO(2) + H2O + phosphoenolpyruvate  (intracellular)
   Genes: P700755_001043

14. pyruvate:ferredoxin 2-oxidoreductase (CoA-acetylating), EC 1.2.7.-, 1.2.7.1
   H(+) + CO(2) + reduced ferredoxin + acetyl-CoA(4-) <=> CoA + oxidized ferredoxin + pyruvate  (intracellular)
   Genes: P700755_002513 or P700755_002514 or P700755_003072 or P700755_003260 or P700755_003352

15. ATP:pyruvate,water phosphotransferase, EC 2.7.9.2
   H2O + pyruvate + ATP <=> 2 H(+) + AMP + phosphoenolpyruvate + phosphate  (intracellular)
   Genes: P700755_002072

16. 5,10-Methylenetetrahydrofolate:glycine hydroxymethyltransferase, EC 2.1.2.1
   (6R)-5,10-methylenetetrahydrofolate + H2O + glycine <=> L-serine + (6S)-5,6,7,8-tetrahydrofolate  (intracellular)
   Genes: P700755_000499 or P700755_000191

17. 5,10-methylenetetrahydromethanopterin:glycine hydroxymethyltransferase, EC 2.1.2.-, 2.1.2.1
   H2O + glycine + 5,10-methylenetetrahydromethanopterin(3-) <=> L-serine + 5,6,7,8-tetrahydromethanopterin(3-)  (intracellular)
   Genes: P700755_000499

18. L-Serine:glyoxylate aminotransferase, EC 2.6.1.45
   L-serine + glyoxylate <=> glycine + 3-hydroxypyruvate  (intracellular)
   Genes: P700755_000499

Genes: P700755_000084, P700755_000986, P700755_000607, P700755_003514, P700755_002467, P700755_002629, P700755_001066, P700755_001319, P700755_003849, P700755_003848, P700755_000499, P700755_000191, P700755_003113, P700755_002059, P700755_002513, P700755_002514, P700755_003072, P700755_003260, P700755_003352, P700755_001043, P700755_002072